Metabolic pathways - Phytophthora sojae (part 7 of 9)
KEGG pathway psoj01100
Organism: Phytophthora sojae (Eukaryotes > Protists > Stramenopiles > Oomycetes)
Projected from a reference pathway through KEGG orthologs, so not all of it need apply to this organism.

Further reactions:
(S)-3-Methyl-2-oxopentanoic acid <=> [Dihydrolipoyllysine-residue (2-methylpropanoyl)transferase] S-(2-methylbutanoyl)dihydrolipoyllysine. (S)-3-Methyl-2-oxopentanoic acid + Enzyme N6-(lipoyl)lysine <=> [Dihydrolipoyllysine-residue (2-methylpropanoyl)transferase] S-(2-methylbutanoyl)dihydrolipoyllysine + CO2 (R04225, EC 1.2.4.4). Catalysed by 2-oxoisovalerate dehydrogenase E1 component subunit alpha: PHYSODRAFT_556912; 2-oxoisovalerate dehydrogenase E1 component subunit beta: PHYSODRAFT_561567.
(S)-2-Methylbutanoyl-CoA <=> [Dihydrolipoyllysine-residue (2-methylpropanoyl)transferase] S-(2-methylbutanoyl)dihydrolipoyllysine. (S)-2-Methylbutanoyl-CoA + Enzyme N6-(dihydrolipoyl)lysine <=> CoA + [Dihydrolipoyllysine-residue (2-methylpropanoyl)transferase] S-(2-methylbutanoyl)dihydrolipoyllysine (R03174, EC 2.3.1.168). Catalysed by 2-oxoisovalerate dehydrogenase E2 component (dihydrolipoyl transacylase): PHYSODRAFT_334040.
alpha-D-Glucose <=> D-Fructose (R00878, EC 5.3.1.5). Catalysed by xylose isomerase: PHYSODRAFT_306712, PHYSODRAFT_565503.
D-Fructose <=> D-Fructose 6-phosphate. ATP + D-Fructose <=> ADP + D-Fructose 6-phosphate (R00760, EC 2.7.1.4). Catalysed by fructokinase: PHYSODRAFT_287162, PHYSODRAFT_304734, PHYSODRAFT_318015, PHYSODRAFT_520447.
D-Fructose <=> D-Fructose 1-phosphate. ATP + D-Fructose <=> ADP + D-Fructose 1-phosphate (R00866, EC 2.7.1.3). Catalysed by ketohexokinase: PHYSODRAFT_467118, PHYSODRAFT_470432.
alpha-D-Glucose <=> beta-D-Glucose (R01602, EC 5.1.3.3). Catalysed by aldose 1-epimerase: PHYSODRAFT_286472.
beta-D-Glucose <=> beta-D-Glucose 6-phosphate. ATP + beta-D-Glucose <=> ADP + beta-D-Glucose 6-phosphate (R01600, EC 2.7.1.2). Catalysed by glucokinase: PHYSODRAFT_286936, PHYSODRAFT_355187.
beta-D-Glucose <=> beta-D-Glucose 6-phosphate. beta-D-Glucose + ADP <=> beta-D-Glucose 6-phosphate + AMP (R09086, EC 2.7.1.147). Catalysed by ADP-dependent glucokinase: PHYSODRAFT_315309.
CMP <=> Cytidine. CMP + H2O <=> Cytidine + Orthophosphate (R00511, EC 3.1.3.5, 3.1.3.91). Catalysed by 5'-nucleotidase: PHYSODRAFT_340675, PHYSODRAFT_482069, PHYSODRAFT_528994; 7-methylguanosine nucleotidase: PHYSODRAFT_253665, PHYSODRAFT_528840.
Uracil <=> Cytosine. Cytosine + H2O <=> Uracil + Ammonia (R00974, EC 3.5.4.1). Catalysed by cytosine/creatinine deaminase: PHYSODRAFT_540545.
Malonate <=> Malonyl-CoA. ATP + Malonate + CoA <=> AMP + Diphosphate + Malonyl-CoA (R12300, EC 6.2.1.76, 6.2.1.-). Catalysed by malonyl-CoA/methylmalonyl-CoA synthetase: PHYSODRAFT_555724.
Uracil <=> Pseudouridine 5'-phosphate. Uracil + D-Ribose 5-phosphate <=> Pseudouridine 5'-phosphate + H2O (R01055, EC 4.2.1.70). Catalysed by pseudouridylate synthase / pseudouridine kinase: PHYSODRAFT_343685.
CMP <=> Cytidine. ATP + Cytidine <=> ADP + CMP (R00513, EC 2.7.1.48). Catalysed by uridine kinase: PHYSODRAFT_473515.
CMP <=> Cytidine. UTP + Cytidine <=> UDP + CMP (R00516). Catalysed by uridine kinase: PHYSODRAFT_473515.
CMP <=> Cytidine. GTP + Cytidine <=> GDP + CMP (R00517, EC 2.7.1.48). Catalysed by uridine kinase: PHYSODRAFT_473515.
CMP <=> Cytidine. dATP + Cytidine <=> dADP + CMP (R01548). Catalysed by uridine kinase: PHYSODRAFT_473515.
CMP <=> Cytidine. dGTP + Cytidine <=> dGDP + CMP (R02091). Catalysed by uridine kinase: PHYSODRAFT_473515.
CMP <=> Cytidine. dCTP + Cytidine <=> dCDP + CMP (R02371). Catalysed by uridine kinase: PHYSODRAFT_473515.
CMP <=> Cytidine. dUTP + Cytidine <=> dUDP + CMP (R02372). Catalysed by uridine kinase: PHYSODRAFT_473515.
CDP <=> CMP. ATP + CMP <=> ADP + CDP (R00512, EC 2.7.4.14). Catalysed by UMP-CMP kinase: PHYSODRAFT_251122.
CTP <=> dCTP. dCTP + Thioredoxin disulfide + H2O <=> CTP + Thioredoxin (R02022, EC 1.17.4.2). Catalysed by ribonucleoside-triphosphate reductase (thioredoxin): PHYSODRAFT_359310.
dUTP <=> UTP. dUTP + Thioredoxin disulfide + H2O <=> UTP + Thioredoxin (R02023, EC 1.17.4.2). Catalysed by ribonucleoside-triphosphate reductase (thioredoxin): PHYSODRAFT_359310.
dUDP <=> dUMP. ATP + dUMP <=> ADP + dUDP (R02098, EC 2.7.4.9). Catalysed by dTMP kinase: PHYSODRAFT_263927.
dUMP <=> dCMP. dCMP + H2O <=> dUMP + Ammonia (R01663, EC 3.5.4.12). Catalysed by dCMP deaminase: PHYSODRAFT_480606.
D-Proline <=> 1-Pyrroline-2-carboxylate. D-Proline + Oxygen <=> 1-Pyrroline-2-carboxylate + Hydrogen peroxide (R02894, EC 1.4.3.3). Catalysed by D-amino-acid oxidase: PHYSODRAFT_319218, PHYSODRAFT_528544.
(S)-2,3,4,5-Tetrahydropyridine-2-carboxylate <=> L-Pipecolate. L-Pipecolate + Oxygen <=> (S)-2,3,4,5-Tetrahydropyridine-2-carboxylate + Hydrogen peroxide (R02204, EC 1.5.3.7). Catalysed by sarcosine oxidase / L-pipecolate oxidase: PHYSODRAFT_539541, PHYSODRAFT_539550.
L-Serine <=> D-Serine (R00589, EC 5.1.1.18). Catalysed by serine racemase: PHYSODRAFT_329918.
L-Serine <=> L-Cysteine. L-Serine + Hydrogen sulfide <=> L-Cysteine + H2O (R00891, EC 4.2.1.22). Catalysed by cystathionine beta-synthase: PHYSODRAFT_301600, PHYSODRAFT_301616, PHYSODRAFT_314387.
L-Serine <=> 5,10-Methylenetetrahydromethanopterin. L-Serine + 5,6,7,8-Tetrahydromethanopterin <=> 5,10-Methylenetetrahydromethanopterin + Glycine + H2O (R09099, EC 2.1.2.1). Catalysed by glycine hydroxymethyltransferase: PHYSODRAFT_354725, PHYSODRAFT_361869, PHYSODRAFT_545931.
UDP-N-acetyl-alpha-D-glucosamine <=> Chitin. UDP-N-acetyl-alpha-D-glucosamine + Chitin <=> UDP + Chitin (R02335, EC 2.4.1.16). Catalysed by chitin synthase: PHYSODRAFT_470234, PHYSODRAFT_557500.
Chitin <=> N-Acetyl-D-glucosamine. Chitin + H2O <=> N-Acetyl-D-glucosamine + Chitin (R01206, EC 3.2.1.14). Catalysed by chitinase: PHYSODRAFT_318356; basic endochitinase B: PHYSODRAFT_477026.
Chitin <=> Chitobiose. Chitin + H2O <=> Chitobiose + Chitin (R02334, EC 3.2.1.14). Catalysed by chitinase: PHYSODRAFT_318356; basic endochitinase B: PHYSODRAFT_477026.
Uroporphyrinogen I <=> Coproporphyrinogen I. Uroporphyrinogen I <=> Coproporphyrinogen I + 4 CO2 (R04972, EC 4.1.1.37). Catalysed by uroporphyrinogen decarboxylase: PHYSODRAFT_354807.
Heme <=> Cytochrome c. Cytochrome c <=> Apocytochrome c + Heme (R02480, EC 4.4.1.17). Catalysed by cytochrome c heme-lyase: PHYSODRAFT_334052, PHYSODRAFT_506708.
Heme <=> Heme O. Heme + H2O + trans,trans-Farnesyl diphosphate <=> Heme O + Diphosphate (R07411, EC 2.5.1.141). Catalysed by heme o synthase: PHYSODRAFT_540850.
Heme O <=> Heme A. Heme O + H2O + 2 Acceptor <=> Heme A + 2 Reduced acceptor (R07412, EC 1.17.99.9). Catalysed by heme a synthase: PHYSODRAFT_360895, PHYSODRAFT_494417.
L-Proline <=> Hydroxyproline. L-Proline + 2-Oxoglutarate + Oxygen <=> Hydroxyproline + Succinate + CO2 (R01252, EC 1.14.11.2). Catalysed by prolyl 4-hydroxylase: PHYSODRAFT_310730, PHYSODRAFT_321730.
Hydroxyproline <=> L-1-Pyrroline-3-hydroxy-5-carboxylate. Hydroxyproline + NAD+ <=> L-1-Pyrroline-3-hydroxy-5-carboxylate + NADH + H+ (R03291, EC 1.5.1.2). Catalysed by pyrroline-5-carboxylate reductase: PHYSODRAFT_345380.
Hydroxyproline <=> L-1-Pyrroline-3-hydroxy-5-carboxylate. Hydroxyproline + NADP+ <=> L-1-Pyrroline-3-hydroxy-5-carboxylate + NADPH + H+ (R03293, EC 1.5.1.2). Catalysed by pyrroline-5-carboxylate reductase: PHYSODRAFT_345380.
alpha-D-Ribose 1-phosphate <=> D-Ribose 5-phosphate (R01057, EC 5.4.2.2). Catalysed by phosphoglucomutase: PHYSODRAFT_518128, PHYSODRAFT_554034.
UMP <=> Uridine. UMP + H2O <=> Uridine + Orthophosphate (R00963, EC 3.1.3.5). Catalysed by 5'-nucleotidase: PHYSODRAFT_340675, PHYSODRAFT_482069, PHYSODRAFT_528994.
UMP <=> Uracil. UMP + Diphosphate <=> Uracil + 5-Phospho-alpha-D-ribose 1-diphosphate (R00966, EC 2.4.2.9). Catalysed by uracil phosphoribosyltransferase: PHYSODRAFT_247725, PHYSODRAFT_322978, PHYSODRAFT_353990, PHYSODRAFT_482938, PHYSODRAFT_540483, PHYSODRAFT_544971.
UMP <=> Uridine. UTP + Uridine <=> UDP + UMP (R00967). Catalysed by uridine kinase: PHYSODRAFT_473515.
UMP <=> Uridine. GTP + Uridine <=> GDP + UMP (R00968, EC 2.7.1.48). Catalysed by uridine kinase: PHYSODRAFT_473515.
UMP <=> Uridine. ITP + Uridine <=> IDP + UMP (R00970). Catalysed by uridine kinase: PHYSODRAFT_473515.
UMP <=> Uridine. dGTP + Uridine <=> dGDP + UMP (R01880). Catalysed by uridine kinase: PHYSODRAFT_473515.
UMP <=> Uridine. dTTP + Uridine <=> dTDP + UMP (R02097). Catalysed by uridine kinase: PHYSODRAFT_473515.
UMP <=> Uridine. dCTP + Uridine <=> dCDP + UMP (R02327). Catalysed by uridine kinase: PHYSODRAFT_473515.
UMP <=> Uridine. dUTP + Uridine <=> dUDP + UMP (R02332). Catalysed by uridine kinase: PHYSODRAFT_473515.
Riboflavin <=> FMN. FMN + H2O <=> Riboflavin + Orthophosphate (R00548, EC 3.1.3.2). Catalysed by tartrate-resistant acid phosphatase type 5: PHYSODRAFT_250716, PHYSODRAFT_297476, PHYSODRAFT_322637, PHYSODRAFT_467435, PHYSODRAFT_474780, PHYSODRAFT_475909, PHYSODRAFT_476203, PHYSODRAFT_495209, PHYSODRAFT_516970, PHYSODRAFT_529567, PHYSODRAFT_529711, PHYSODRAFT_534714, PHYSODRAFT_539687.
Thiamin diphosphate <=> Thiamin triphosphate. Thiamin diphosphate + ADP <=> Thiamin triphosphate + AMP (R11319, EC 2.7.4.3). Catalysed by adenylate kinase: PHYSODRAFT_284142, PHYSODRAFT_286774, PHYSODRAFT_317051, PHYSODRAFT_320238, PHYSODRAFT_355216, PHYSODRAFT_514445, PHYSODRAFT_517942, PHYSODRAFT_517977, PHYSODRAFT_530809.
Inositol 1-phosphate <=> myo-Inositol. Inositol 1-phosphate + H2O <=> myo-Inositol + Orthophosphate (R01185, EC 3.1.3.25). Catalysed by myo-inositol-1(or 4)-monophosphatase: PHYSODRAFT_547143.
myo-Inositol <=> 2,4,6/3,5-Pentahydroxycyclohexanone. myo-Inositol + NAD+ <=> 2,4,6/3,5-Pentahydroxycyclohexanone + NADH + H+ (R01183, EC 1.1.1.18). Catalysed by myo-inositol 2-dehydrogenase / D-chiro-inositol 1-dehydrogenase: PHYSODRAFT_337047.
myo-Inositol + CDP-diacylglycerol <=> 1-Phosphatidyl-D-myo-inositol. CDP-diacylglycerol + myo-Inositol <=> CMP + 1-Phosphatidyl-D-myo-inositol (R01802, EC 2.7.8.11). Catalysed by CDP-diacylglycerol--inositol 3-phosphatidyltransferase: PHYSODRAFT_293212.
1-Phosphatidyl-D-myo-inositol <=> 1-Phosphatidyl-1D-myo-inositol 3-phosphate. ATP + 1-Phosphatidyl-D-myo-inositol <=> ADP + 1-Phosphatidyl-1D-myo-inositol 3-phosphate (R03362, EC 2.7.1.137). Catalysed by phosphatidylinositol 3-kinase: PHYSODRAFT_327171.
1-Phosphatidyl-D-myo-inositol <=> 1-Phosphatidyl-1D-myo-inositol 3-phosphate. 1-Phosphatidyl-1D-myo-inositol 3-phosphate + H2O <=> 1-Phosphatidyl-D-myo-inositol + Orthophosphate (R03363, EC 3.1.3.67). Catalysed by phosphatidylinositol-3,4,5-trisphosphate 3-phosphatase and dual-specificity protein phosphatase PTEN: PHYSODRAFT_294767, PHYSODRAFT_319997.
1-Phosphatidyl-D-myo-inositol <=> 1-Phosphatidyl-1D-myo-inositol 4-phosphate. 1-Phosphatidyl-1D-myo-inositol 4-phosphate + H2O <=> 1-Phosphatidyl-D-myo-inositol + Orthophosphate (R11680, EC 3.1.3.-). Catalysed by phosphatidylinositol 4-phosphatase: PHYSODRAFT_497752, PHYSODRAFT_565275.
1-Phosphatidyl-1D-myo-inositol 4-phosphate <=> 1-Phosphatidyl-D-myo-inositol 4,5-bisphosphate. 1-Phosphatidyl-D-myo-inositol 4,5-bisphosphate + H2O <=> 1-Phosphatidyl-1D-myo-inositol 4-phosphate + Orthophosphate (R04404, EC 3.1.3.36). Catalysed by inositol polyphosphate 5-phosphatase INPP5B/F: PHYSODRAFT_563526; inositol polyphosphate 5-phosphatase INPP5E: PHYSODRAFT_501116.
(GlcN)1 (Ino(acyl)-P)1 (Man)3 (EtN)1 (P)1 <=> (GlcN)1 (Ino(acyl)-P)1 (Man)4 (EtN)1 (P)1. Dolichyl phosphate D-mannose + G00149 <=> Dolichyl phosphate + G00140 (R07129, EC 2.4.1.-). Catalysed by GPI mannosyltransferase 4: PHYSODRAFT_512691.
(GlcN)1 (Ino(acyl)-P)1 (Man)4 (EtN)1 (P)1 <=> (GlcN)1 (Ino(acyl)-P)1 (Man)4 (EtN)2 (P)2. Phosphatidylethanolamine + G00140 <=> 1,2-Diacyl-sn-glycerol + G00141 (R05923, EC 2.7.-.-). Catalysed by GPI ethanolamine phosphate transferase 3 subunit O: PHYSODRAFT_498987.
(GlcN)1 (Ino(acyl)-P)1 (Man)4 (EtN)2 (P)2 <=> (GlcN)1 (Ino(acyl)-P)1 (Man)4 (EtN)3 (P)3. Phosphatidylethanolamine + G00141 <=> 1,2-Diacyl-sn-glycerol + G00151 (R05924, EC 2.7.-.-). Catalysed by ethanolamine phosphate transferase 2 subunit G: PHYSODRAFT_314719.
Menaquinone <=> Menaquinol. Menaquinone + H+ + NADH <=> Menaquinol + NAD+ (R02964, EC 1.6.5.2). Catalysed by NAD(P)H dehydrogenase (quinone): PHYSODRAFT_285972, PHYSODRAFT_285974, PHYSODRAFT_285975, PHYSODRAFT_285976, PHYSODRAFT_327921, PHYSODRAFT_491760, PHYSODRAFT_492858, PHYSODRAFT_500108, PHYSODRAFT_501475, PHYSODRAFT_503540.
2-Polyprenyl-6-methoxyphenol <=> 2-Polyprenyl-6-methoxy-1,4-benzoquinone. 2-Polyprenyl-6-methoxyphenol + Oxygen <=> 2-Polyprenyl-6-methoxy-1,4-benzoquinone + H2O (R08773, EC 1.14.13.-). Catalysed by 4-hydroxy-3-polyprenylbenzoate 5-hydroxylase / 2-methoxy-6-polyprenylphenol 4-hydroxylase: PHYSODRAFT_562005.
Sucrose <=> D-Glucose + D-Fructose. Sucrose + H2O <=> D-Fructose + D-Glucose (R00801, EC 3.2.1.20, 3.2.1.26). Catalysed by beta-fructofuranosidase: PHYSODRAFT_251811, PHYSODRAFT_319617; lysosomal alpha-glucosidase: PHYSODRAFT_472609.
alpha,alpha-Trehalose <=> D-Glucose. alpha,alpha-Trehalose + H2O <=> 2 D-Glucose (R00010, EC 3.2.1.28). Catalysed by alpha,alpha-trehalase: PHYSODRAFT_257758, PHYSODRAFT_478968.
UDP-glucose <=> alpha,alpha'-Trehalose 6-phosphate. UDP-glucose + alpha-D-Glucose 6-phosphate <=> UDP + alpha,alpha'-Trehalose 6-phosphate (R02737, EC 2.4.1.15). Catalysed by trehalose 6-phosphate synthase/phosphatase: PHYSODRAFT_295406, PHYSODRAFT_350147, PHYSODRAFT_461147, PHYSODRAFT_472166, PHYSODRAFT_489268, PHYSODRAFT_494592, PHYSODRAFT_524421, PHYSODRAFT_535236, PHYSODRAFT_535258.
alpha,alpha'-Trehalose 6-phosphate <=> alpha,alpha-Trehalose. alpha,alpha'-Trehalose 6-phosphate + H2O <=> alpha,alpha-Trehalose + Orthophosphate (R02778, EC 3.1.3.12). Catalysed by trehalose 6-phosphate phosphatase: PHYSODRAFT_314718; trehalose 6-phosphate synthase/phosphatase: PHYSODRAFT_295406, PHYSODRAFT_350147, PHYSODRAFT_461147, PHYSODRAFT_472166, PHYSODRAFT_489268, PHYSODRAFT_494592, PHYSODRAFT_524421, PHYSODRAFT_535236, PHYSODRAFT_535258.
UDP-glucose <=> Cellulose. UDP-glucose + Cellulose <=> UDP + Cellulose (R02889, EC 2.4.1.12). Catalysed by cellulose synthase (UDP-forming): PHYSODRAFT_542634, PHYSODRAFT_564037.
Cellulose <=> Cellobiose. Cellulose + H2O <=> Cellulose + Cellobiose (R02886, EC 3.2.1.91). Catalysed by cellulose 1,4-beta-cellobiosidase: PHYSODRAFT_297111, PHYSODRAFT_297112, PHYSODRAFT_297113, PHYSODRAFT_315073, PHYSODRAFT_331860, PHYSODRAFT_334881, PHYSODRAFT_562397.
Cellobiose <=> D-Glucose. Cellobiose + H2O <=> 2 D-Glucose (R00306, EC 3.2.1.21). Catalysed by beta-glucosidase: PHYSODRAFT_256867, PHYSODRAFT_321646, PHYSODRAFT_321717, PHYSODRAFT_325998, PHYSODRAFT_337991, PHYSODRAFT_337994, PHYSODRAFT_338008, PHYSODRAFT_351491, PHYSODRAFT_467917, PHYSODRAFT_468978, PHYSODRAFT_472060, PHYSODRAFT_474751, PHYSODRAFT_475131, PHYSODRAFT_497355, PHYSODRAFT_518366, PHYSODRAFT_527785, PHYSODRAFT_541069, PHYSODRAFT_551977, PHYSODRAFT_554256.
Cellulose <=> Cellodextrin. Cellulose + H2O <=> Cellulose + Cellodextrin (R11307, EC 3.2.1.4). Catalysed by endoglucanase: PHYSODRAFT_247048, PHYSODRAFT_251422, PHYSODRAFT_304443, PHYSODRAFT_332170, PHYSODRAFT_354432, PHYSODRAFT_489431, PHYSODRAFT_492682, PHYSODRAFT_495307, PHYSODRAFT_542768, PHYSODRAFT_556171, PHYSODRAFT_557726, PHYSODRAFT_564714.
Cellodextrin <=> Cellobiose. Cellodextrin + (n-2) H2O <=> (n-2) D-Glucose + Cellobiose (R02887, EC 3.2.1.21). Catalysed by beta-glucosidase: PHYSODRAFT_256867, PHYSODRAFT_321646, PHYSODRAFT_321717, PHYSODRAFT_325998, PHYSODRAFT_337991, PHYSODRAFT_337994, PHYSODRAFT_338008, PHYSODRAFT_351491, PHYSODRAFT_467917, PHYSODRAFT_468978, PHYSODRAFT_472060, PHYSODRAFT_474751, PHYSODRAFT_475131, PHYSODRAFT_497355, PHYSODRAFT_518366, PHYSODRAFT_527785, PHYSODRAFT_541069, PHYSODRAFT_551977, PHYSODRAFT_554256.
Cellodextrin <=> Cellobiose (R11308, EC 3.2.1.4, 3.2.1.91). Catalysed by endoglucanase: PHYSODRAFT_247048, PHYSODRAFT_251422, PHYSODRAFT_304443, PHYSODRAFT_332170, PHYSODRAFT_354432, PHYSODRAFT_489431, PHYSODRAFT_492682, PHYSODRAFT_495307, PHYSODRAFT_542768, PHYSODRAFT_556171, PHYSODRAFT_557726, PHYSODRAFT_564714; cellulose 1,4-beta-cellobiosidase: PHYSODRAFT_297111, PHYSODRAFT_297112, PHYSODRAFT_297113, PHYSODRAFT_315073, PHYSODRAFT_331860, PHYSODRAFT_334881, PHYSODRAFT_562397.
1,3-beta-D-Glucan <=> D-Glucose. 1,3-beta-D-Glucan + H2O <=> D-Glucose + 1,3-beta-D-Glucan (R00308, EC 3.2.1.39, 3.2.1.58). Catalysed by glucan endo-1,3-beta-D-glucosidase: PHYSODRAFT_340200, PHYSODRAFT_402889, PHYSODRAFT_485023, PHYSODRAFT_526174, PHYSODRAFT_526895; glucan 1,3-beta-glucosidase: PHYSODRAFT_245857, PHYSODRAFT_256463, PHYSODRAFT_286434, PHYSODRAFT_301637, PHYSODRAFT_307907, PHYSODRAFT_315540, PHYSODRAFT_328359, PHYSODRAFT_332350, PHYSODRAFT_338028, PHYSODRAFT_342517, PHYSODRAFT_518623, PHYSODRAFT_519365, PHYSODRAFT_520882, PHYSODRAFT_531067, PHYSODRAFT_531635, PHYSODRAFT_532126, PHYSODRAFT_535774, PHYSODRAFT_543825, PHYSODRAFT_547331, PHYSODRAFT_559984, PHYSODRAFT_562400.
beta-D-Glucoside <=> D-Glucose. beta-D-Glucoside + H2O <=> D-Glucose + ROH (R03527, EC 3.2.1.21). Catalysed by beta-glucosidase: PHYSODRAFT_256867, PHYSODRAFT_321646, PHYSODRAFT_321717, PHYSODRAFT_325998, PHYSODRAFT_337991, PHYSODRAFT_337994, PHYSODRAFT_338008, PHYSODRAFT_351491, PHYSODRAFT_467917, PHYSODRAFT_468978, PHYSODRAFT_472060, PHYSODRAFT_474751, PHYSODRAFT_475131, PHYSODRAFT_497355, PHYSODRAFT_518366, PHYSODRAFT_527785, PHYSODRAFT_541069, PHYSODRAFT_551977, PHYSODRAFT_554256.
D-Glucuronolactone <=> D-Glucarate. D-Glucuronolactone + NAD+ + 2 H2O <=> D-Glucarate + NADH + H+ (R02957, EC 1.2.1.3). Catalysed by aldehyde dehydrogenase (NAD+): PHYSODRAFT_256563, PHYSODRAFT_352984, PHYSODRAFT_353899, PHYSODRAFT_483906, PHYSODRAFT_501339, PHYSODRAFT_541556, PHYSODRAFT_556984; aldehyde dehydrogenase family 7 member A1: PHYSODRAFT_353879.
O-Succinyl-L-homoserine <=> 2-Oxobutanoate. O-Succinyl-L-homoserine + H2O <=> 2-Oxobutanoate + Succinate + Ammonia (R00999, EC 2.5.1.48). Catalysed by cystathionine gamma-synthase: PHYSODRAFT_552553.
O-Succinyl-L-homoserine <=> L-Homocysteine. O-Succinyl-L-homoserine + Hydrogen sulfide <=> L-Homocysteine + Succinate (R01288, EC 2.5.1.48). Catalysed by cystathionine gamma-synthase: PHYSODRAFT_552553.
(GlcNAc)4 (Man)3 (Asn)1 <=> (GlcNAc)4 (Man)3 (Xyl)1 (Asn)1. UDP-D-xylose + G00015 <=> UDP + G00179 (R06016, EC 2.4.2.38). Catalysed by glycoprotein 2-beta-D-xylosyltransferase: PHYSODRAFT_481680, PHYSODRAFT_486427.
Indole-3-acetaldehyde <=> Indole-3-acetate. Indole-3-acetaldehyde + NAD+ + H2O <=> Indole-3-acetate + NADH + H+ (R02678, EC 1.2.1.3). Catalysed by aldehyde dehydrogenase (NAD+): PHYSODRAFT_256563, PHYSODRAFT_352984, PHYSODRAFT_353899, PHYSODRAFT_483906, PHYSODRAFT_501339, PHYSODRAFT_541556, PHYSODRAFT_556984; aldehyde dehydrogenase family 7 member A1: PHYSODRAFT_353879.
3-Indoleacetonitrile <=> Indole-3-acetate. 3-Indoleacetonitrile + 2 H2O <=> Indole-3-acetate + Ammonia (R03093, EC 3.5.5.1). Catalysed by nitrilase: PHYSODRAFT_295379, PHYSODRAFT_472776.
L-Kynurenine <=> 4-(2-Aminophenyl)-2,4-dioxobutanoate. L-Kynurenine + 2-Oxoglutarate <=> 4-(2-Aminophenyl)-2,4-dioxobutanoate + L-Glutamate (R01956, EC 2.6.1.7). Catalysed by kynurenine---oxoglutarate transaminase / cysteine-S-conjugate beta-lyase / glutamine---phenylpyruvate transaminase: PHYSODRAFT_492501, PHYSODRAFT_552309.
3-Hydroxyanthranilate <=> Cinnavalininate. 2 3-Hydroxyanthranilate + 4 Oxygen <=> Cinnavalininate + 2 Superoxide + 2 Hydrogen peroxide + 2 H+ (R02670, EC 1.11.1.6). Catalysed by catalase: PHYSODRAFT_261266, PHYSODRAFT_342953, PHYSODRAFT_342954, PHYSODRAFT_504391, PHYSODRAFT_559240.
Nicotinate D-ribonucleotide <=> Nicotinate. Nicotinate D-ribonucleotide + Diphosphate + ADP + Orthophosphate <=> Nicotinate + 5-Phospho-alpha-D-ribose 1-diphosphate + ATP + H2O + H+ (R01724, EC 6.3.4.21). Catalysed by nicotinate phosphoribosyltransferase: PHYSODRAFT_351223.
Nicotinate D-ribonucleotide <=> Nicotinate D-ribonucleoside. Nicotinate D-ribonucleotide + H2O <=> Nicotinate D-ribonucleoside + Orthophosphate (R03346, EC 3.1.3.5, 3.1.3.-). Catalysed by 5'-nucleotidase: PHYSODRAFT_340675, PHYSODRAFT_482069, PHYSODRAFT_528994; IMP and pyridine-specific 5'-nucleotidase: PHYSODRAFT_502616.
Nicotinate D-ribonucleoside <=> Nicotinate. Nicotinate D-ribonucleoside + Orthophosphate <=> Nicotinate + alpha-D-Ribose 1-phosphate + H+ (R02295, EC 2.4.2.1). Catalysed by purine-nucleoside phosphorylase: PHYSODRAFT_284815, PHYSODRAFT_355309, PHYSODRAFT_547042.
NAD+ <=> NADP+. ATP + NAD+ <=> ADP + NADP+ (R00104, EC 2.7.1.23). Catalysed by NAD+ kinase: PHYSODRAFT_316150, PHYSODRAFT_467235.
NAD+ <=> Nicotinamide. NAD+ + Histone N6-acetyl-L-lysine + H2O <=> Nicotinamide + Histone-L-lysine + O-Acetyl-ADP-ribose + H+ (R10633, EC 2.3.1.286). Catalysed by NAD-dependent protein deacetylase sirtuin 1: PHYSODRAFT_313641, PHYSODRAFT_347828; NAD-dependent protein deacetylase sirtuin 6: PHYSODRAFT_506237.
NAD+ <=> Nicotinamide. NAD+ + Protein N6-acetyl-L-lysine + H2O <=> Nicotinamide + Protein lysine + O-Acetyl-ADP-ribose + H+ (R10634, EC 2.3.1.286). Catalysed by NAD-dependent protein deacetylase sirtuin 1: PHYSODRAFT_313641, PHYSODRAFT_347828; NAD-dependent protein deacetylase sirtuin 6: PHYSODRAFT_506237.
dGDP <=> dGTP. dGTP + Pyruvate <=> dGDP + Phosphoenolpyruvate (R01858, EC 2.7.1.40). Catalysed by pyruvate kinase: PHYSODRAFT_251518, PHYSODRAFT_288739, PHYSODRAFT_288740, PHYSODRAFT_323992, PHYSODRAFT_341872, PHYSODRAFT_467666, PHYSODRAFT_525100, PHYSODRAFT_549920, PHYSODRAFT_560503.
dGDP <=> dGMP. ATP + dGMP <=> ADP + dGDP (R02090, EC 2.7.4.8). Catalysed by guanylate kinase: PHYSODRAFT_284842.
dCDP <=> dCMP. ATP + dCMP <=> ADP + dCDP (R01665, EC 2.7.4.14). Catalysed by UMP-CMP kinase: PHYSODRAFT_251122.
Links Enzyme N6-(lipoyl)lysine + 4-Methyl-2-oxopentanoate and [Dihydrolipoyllysine-residue (2-methylpropanoyl)transferase] S-(3-methylbutanoyl)dihydrolipoyllysine. 4-Methyl-2-oxopentanoate + Enzyme N6-(lipoyl)lysine <=> [Dihydrolipoyllysine-residue (2-methylpropanoyl)transferase] S-(3-methylbutanoyl)dihydrolipoyllysine + CO2 (R01702, EC 1.2.4.4). Catalysed by 2-oxoisovalerate dehydrogenase E1 component subunit alpha: PHYSODRAFT_556912; 2-oxoisovalerate dehydrogenase E1 component subunit beta: PHYSODRAFT_561567.
1,4-beta-D-Mannan <=> D-Mannose. 1,4-beta-D-Mannan + (n-1) H2O <=> n D-Mannose (R01332, EC 3.2.1.78). Catalysed by mannan endo-1,4-beta-mannosidase: PHYSODRAFT_347994, PHYSODRAFT_524701.
Formate <=> CO2. Formate + NAD+ <=> H+ + CO2 + NADH (R00519, EC 1.17.1.9). Catalysed by formate dehydrogenase: PHYSODRAFT_307273, PHYSODRAFT_341553.
4-Guanidinobutanoate <=> 4-Aminobutanoate. L-Arginine + 4-Aminobutanoate <=> L-Ornithine + 4-Guanidinobutanoate (R01989, EC 2.1.4.1). Catalysed by glycine amidinotransferase: PHYSODRAFT_289076.
D-Arginine <=> 5-Guanidino-2-oxopentanoate. D-Arginine + H2O + Oxygen <=> 5-Guanidino-2-oxopentanoate + Ammonia + Hydrogen peroxide (R02923, EC 1.4.3.3). Catalysed by D-amino-acid oxidase: PHYSODRAFT_319218, PHYSODRAFT_528544.
Pyridoxamine phosphate <=> Pyridoxamine. ATP + Pyridoxamine <=> ADP + Pyridoxamine phosphate (R02493, EC 2.7.1.35). Catalysed by pyridoxine kinase: PHYSODRAFT_292869.
D-Gluconic acid <=> D-Glucono-1,5-lactone. D-Glucono-1,5-lactone + H2O <=> D-Gluconic acid (R01519, EC 3.1.1.17). Catalysed by gluconolactonase: PHYSODRAFT_251626, PHYSODRAFT_319344.
O-Phospho-L-serine <=> L-Cysteine. O-Phospho-L-serine + Hydrogen sulfide <=> L-Cysteine + Orthophosphate (R07274, EC 2.5.1.47). Catalysed by cysteine synthase: PHYSODRAFT_284757, PHYSODRAFT_318314, PHYSODRAFT_354912, PHYSODRAFT_354913, PHYSODRAFT_523024.
Androstenedione <=> 5alpha-Androstane-3,17-dione. 5alpha-Androstane-3,17-dione + NADP+ <=> Androstenedione + NADPH + H+ (R10242, EC 1.3.1.22). Catalysed by 3-oxo-5-alpha-steroid 4-dehydrogenase 1: PHYSODRAFT_468531; 3-oxo-5-alpha-steroid 4-dehydrogenase 3 / polyprenol reductase: PHYSODRAFT_335266.
Estrone <=> Estradiol-17beta. Estradiol-17beta + NAD+ <=> Estrone + NADH + H+ (R02352, EC 1.1.1.62). Catalysed by 17beta-estradiol 17-dehydrogenase / very-long-chain 3-oxoacyl-CoA reductase: PHYSODRAFT_286458.
Estriol <=> 16alpha-Hydroxyestrone. Estriol + NAD+ <=> 16alpha-Hydroxyestrone + NADH + H+ (R04681, EC 1.1.1.62). Catalysed by 17beta-estradiol 17-dehydrogenase / very-long-chain 3-oxoacyl-CoA reductase: PHYSODRAFT_286458.
Estriol <=> 16alpha-Hydroxyestrone. Estriol + NADP+ <=> 16alpha-Hydroxyestrone + NADPH + H+ (R04682, EC 1.1.1.62). Catalysed by 17beta-estradiol 17-dehydrogenase / very-long-chain 3-oxoacyl-CoA reductase: PHYSODRAFT_286458.
Estrone <=> Estradiol-17beta. Estradiol-17beta + NADP+ <=> Estrone + NADPH + H+ (R02353, EC 1.1.1.62). Catalysed by 17beta-estradiol 17-dehydrogenase / very-long-chain 3-oxoacyl-CoA reductase: PHYSODRAFT_286458.
Thymidine <=> dTMP. ATP + Thymidine <=> ADP + dTMP (R01567, EC 2.7.1.21). Catalysed by thymidine kinase: PHYSODRAFT_354343.
Thymidine <=> dTMP. dTMP + H2O <=> Thymidine + Orthophosphate (R01569, EC 3.1.3.5, 3.1.3.89). Catalysed by 5'-nucleotidase: PHYSODRAFT_340675, PHYSODRAFT_482069, PHYSODRAFT_528994; 5'-deoxynucleotidase: PHYSODRAFT_355070.
8-Amino-7-oxononanoate <=> 7,8-Diaminononanoate. Spermidine + 8-Amino-7-oxononanoate <=> N-(3-Aminopropyl)-4-aminobutanal + 7,8-Diaminononanoate (R13517, EC 2.6.1.127). Catalysed by bifunctional dethiobiotin synthetase / spermidine---8-amino-7-oxononanoate transaminase: PHYSODRAFT_258968.
7,8-Diaminononanoate <=> 8-Amino-7-(carboxyamino)nonanoate. 7,8-Diaminononanoate + CO2 <=> 8-Amino-7-(carboxyamino)nonanoate (R12933, EC 6.3.3.3). Catalysed by bifunctional dethiobiotin synthetase / spermidine---8-amino-7-oxononanoate transaminase: PHYSODRAFT_258968.
Biotin <=> Biotinyl-5'-AMP. ATP + Biotin <=> Diphosphate + Biotinyl-5'-AMP (R01074, EC 6.3.4.10, 6.3.4.11, 6.3.4.15, 6.3.4.9). Catalysed by biotin---protein ligase: PHYSODRAFT_486526.
Biotinyl-5'-AMP <=> Holo-[carboxylase]. Biotinyl-5'-AMP + Apo-[carboxylase] <=> AMP + Holo-[carboxylase] (R05145, EC 6.3.4.10, 6.3.4.11, 6.3.4.15, 6.3.4.9). Catalysed by biotin---protein ligase: PHYSODRAFT_486526.
Naphthalene-1,2-diol <=> 1-Hydroxy-2-naphthoate. 1-Hydroxy-2-naphthoate + NADH + H+ + Oxygen <=> Naphthalene-1,2-diol + CO2 + NAD+ + H2O (R05632, EC 1.14.13.1). Catalysed by salicylate hydroxylase: PHYSODRAFT_560104.
Salicylate <=> Catechol. Salicylate + Oxygen + NADH + H+ <=> Catechol + CO2 + NAD+ + H2O (R00818, EC 1.14.13.1). Catalysed by salicylate hydroxylase: PHYSODRAFT_560104.
Urea <=> HCO3-. Urea + 2 H2O <=> HCO3- + 2 Ammonia (R13420, EC 3.5.1.5). Catalysed by urease: PHYSODRAFT_510339.
HCO3- <=> CO2. HCO3- + H+ <=> CO2 + H2O (R10092, EC 4.2.1.1). Catalysed by carbonic anhydrase: PHYSODRAFT_260657, PHYSODRAFT_302059, PHYSODRAFT_504759; carbonic anhydrase: PHYSODRAFT_253570, PHYSODRAFT_337060, PHYSODRAFT_337062, PHYSODRAFT_345845, PHYSODRAFT_486393, PHYSODRAFT_494681, PHYSODRAFT_497038, PHYSODRAFT_514939, PHYSODRAFT_516155, PHYSODRAFT_557905, PHYSODRAFT_558274.
Starch <=> Dextrin. Starch <=> Dextrin + Maltose (R02112, EC 3.2.1.1). Catalysed by alpha-amylase: PHYSODRAFT_556403.
Maltodextrin <=> Maltose. Maltodextrin + H2O <=> Maltose (R11262, EC 3.2.1.1). Catalysed by alpha-amylase: PHYSODRAFT_556403.
Maltose <=> D-Glucose. Maltose + H2O <=> 2 D-Glucose (R00028, EC 3.2.1.20). Catalysed by lysosomal alpha-glucosidase: PHYSODRAFT_472609.
S-Adenosyl-L-homocysteine <=> S-Inosyl-L-homocysteine. S-Adenosyl-L-homocysteine + H2O <=> S-Inosyl-L-homocysteine + Ammonia (R00193, EC 3.5.4.28). Catalysed by 5-methylthioadenosine/S-adenosylhomocysteine deaminase: PHYSODRAFT_322116, PHYSODRAFT_348181.
6-Lactoyl-5,6,7,8-tetrahydropterin <=> Tetrahydrobiopterin. Tetrahydrobiopterin + NADP+ <=> 6-Lactoyl-5,6,7,8-tetrahydropterin + NADPH + H+ (R01813, EC 1.1.1.153). Catalysed by sepiapterin reductase: PHYSODRAFT_250051, PHYSODRAFT_498838.
Tetrahydrobiopterin <=> Dihydrobiopterin. Dihydrobiopterin + NADH + H+ <=> Tetrahydrobiopterin + NAD+ (R01793, EC 1.5.1.34). Catalysed by dihydropteridine reductase: PHYSODRAFT_248383.
7,8-Dihydrobiopterin <=> Sepiapterin. 7,8-Dihydrobiopterin + NADP+ <=> Sepiapterin + NADPH + H+ (R02975, EC 1.1.1.153). Catalysed by sepiapterin reductase: PHYSODRAFT_250051, PHYSODRAFT_498838.
Tetrahydrobiopterin <=> Dihydrobiopterin. Dihydrobiopterin + NADPH + H+ <=> Tetrahydrobiopterin + NADP+ (R01794, EC 1.5.1.34). Catalysed by dihydropteridine reductase: PHYSODRAFT_248383.
Tetrahydrobiopterin <=> 4a-Hydroxytetrahydrobiopterin. L-Phenylalanine + Tetrahydrobiopterin + Oxygen <=> L-Tyrosine + 4a-Hydroxytetrahydrobiopterin (R07211, EC 1.14.16.1). Catalysed by phenylalanine-4-hydroxylase: PHYSODRAFT_474156.
4a-Hydroxytetrahydrobiopterin <=> Dihydrobiopterin. 4a-Hydroxytetrahydrobiopterin <=> Dihydrobiopterin + H2O (R04734, EC 4.2.1.96). Catalysed by 4a-hydroxytetrahydrobiopterin dehydratase: PHYSODRAFT_286971.
6-(1'-Hydroxy-2'-oxopropyl)-tetrahydropterin <=> 6-Pyruvoyltetrahydropterin. 6-(1'-Hydroxy-2'-oxopropyl)-tetrahydropterin + NADP+ <=> 6-Pyruvoyltetrahydropterin + NADPH + H+ (R11763, EC 1.1.1.153). Catalysed by sepiapterin reductase: PHYSODRAFT_250051, PHYSODRAFT_498838.
Naringenin <=> Naringenin 7-O-beta-D-glucoside. Naringenin 7-O-beta-D-glucoside + H2O <=> Naringenin + beta-D-Glucose (R13081, EC 3.2.1.21). Catalysed by beta-glucosidase: PHYSODRAFT_256867, PHYSODRAFT_321646, PHYSODRAFT_321717, PHYSODRAFT_325998, PHYSODRAFT_337991, PHYSODRAFT_337994, PHYSODRAFT_338008, PHYSODRAFT_351491, PHYSODRAFT_467917, PHYSODRAFT_468978, PHYSODRAFT_472060, PHYSODRAFT_474751, PHYSODRAFT_475131, PHYSODRAFT_497355, PHYSODRAFT_518366, PHYSODRAFT_527785, PHYSODRAFT_541069, PHYSODRAFT_551977, PHYSODRAFT_554256.
